blankName (saracardoso/Metabolic_Models): Peptide metabolism (part 2 of 2)
Organism: Homo sapiens
242 reactions.

124. Metabolism (Formation/Degradation) of LysCysHis (MAR11100)
   2 H2O + Lysyl-Cysteinyl-Histidine => cysteine + histidine + lysine  (cytosol) Closed in the default model.

125. Metabolism (Formation/Degradation) of LysGlnPhe (MAR11101)
   2 H2O + Lysyl-Glutaminyl-Phenylalanine => glutamine + lysine + phenylalanine  (cytosol) Closed in the default model.

126. Metabolism (Formation/Degradation) of LysGluGlu (MAR11102)
   2 H2O + Lysyl-Glutamyl-Glutamate => 2 glutamate + lysine  (cytosol) Closed in the default model.

127. Metabolism (Formation/Degradation) of LysLysLys (MAR11103)
   2 H2O + Lysyl-Lysyl-Lysine => 3 lysine  (cytosol) Closed in the default model.

128. Metabolism (Formation/Degradation) of LysPheIle (MAR11104)
   2 H2O + Lysyl-Phenylalanyl-Isoleucine => isoleucine + lysine + phenylalanine  (cytosol) Closed in the default model.

129. Metabolism (Formation/Degradation) of LysTrpArg (MAR11105)
   2 H2O + Lysyl-Tryptophanyl-Arginine => arginine + lysine + tryptophan  (cytosol) Closed in the default model.

130. Metabolism (Formation/Degradation) of LystyrIle (MAR11106)
   2 H2O + Lysyl-Tyrosyl-Isoleucine => isoleucine + lysine + tyrosine  (cytosol) Closed in the default model.

131. Metabolism (Formation/Degradation) of LysValPhe (MAR11107)
   2 H2O + Lysyl-Valyl-Phenylalanine => lysine + phenylalanine + valine  (cytosol) Closed in the default model.

132. Metabolism (Formation/Degradation) of LysValTrp (MAR11108)
   2 H2O + Lysyl-Valyl-Tryptophan => lysine + tryptophan + valine  (cytosol) Closed in the default model.

133. Metabolism (Formation/Degradation) of MetArgLeu (MAR11109)
   2 H2O + Methionyl-Arginyl-Leucine => arginine + leucine + methionine  (cytosol) Closed in the default model.

134. Metabolism (Formation/Degradation) of MetAsntyr (MAR11110)
   2 H2O + Methionyl-Asparaginyl-Tyrosine => asparagine + methionine + tyrosine  (cytosol) Closed in the default model.

135. Metabolism (Formation/Degradation) of MetGlntyr (MAR11111)
   2 H2O + Methionyl-Glutaminyl-Tyrosine => glutamine + methionine + tyrosine  (cytosol) Closed in the default model.

136. Metabolism (Formation/Degradation) of MetGlyArg (MAR11112)
   2 H2O + Methionyl-Glycyl-Arginine => arginine + glycine + methionine  (cytosol) Closed in the default model.

137. Metabolism (Formation/Degradation) of MetHisLys (MAR11113)
   2 H2O + Methionyl-Histidyl-Lysine => histidine + lysine + methionine  (cytosol) Closed in the default model.

138. Metabolism (Formation/Degradation) of MetMetIle (MAR11114)
   2 H2O + Methionyl-Methionyl-Isoleucine => isoleucine + 2 methionine  (cytosol) Closed in the default model.

139. Metabolism (Formation/Degradation) of MetPheArg (MAR11115)
   2 H2O + Methionyl-Phenylalanyl-Arginine => arginine + methionine + phenylalanine  (cytosol) Closed in the default model.

140. Metabolism (Formation/Degradation) of MetTrpPhe (MAR11116)
   2 H2O + Methionyl-Tryptophanyl-Phenylalanine => methionine + phenylalanine + tryptophan  (cytosol) Closed in the default model.

141. Metabolism (Formation/Degradation) of PheAsnMet (MAR11117)
   2 H2O + Phenylalanyl-Asparaginyl-Methionine => asparagine + methionine + phenylalanine  (cytosol) Closed in the default model.

142. Metabolism (Formation/Degradation) of PheAsp (MAR11118)
   H2O + Phenylalanyl-Aspartate => aspartate + phenylalanine  (cytosol) Closed in the default model.

143. Metabolism (Formation/Degradation) of PheGlnPhe (MAR11119)
   2 H2O + Phenylalanyl-Glutaminyl-Phenylalanine => glutamine + 2 phenylalanine  (cytosol) Closed in the default model.

144. Metabolism (Formation/Degradation) of PheLeu (MAR11120)
   H2O + Phenylalanyl-Leucine => leucine + phenylalanine  (cytosol) Closed in the default model.

145. Metabolism (Formation/Degradation) of PheLeuAsp (MAR11121)
   2 H2O + Phenylalanyl-Leucyl-Aspartate => aspartate + leucine + phenylalanine  (cytosol) Closed in the default model.

146. Metabolism (Formation/Degradation) of PheLeuHis (MAR11122)
   2 H2O + Phenylalanyl-Leucyl-Histidine => histidine + leucine + phenylalanine  (cytosol) Closed in the default model.

147. Metabolism (Formation/Degradation) of PheLysAla (MAR11123)
   2 H2O + Phenylalanyl-Lysyl-Alanine => alanine + lysine + phenylalanine  (cytosol) Closed in the default model.

148. Metabolism (Formation/Degradation) of PheLysPro (MAR11124)
   2 H2O + Phenylalanyl-Lysyl-Proline => lysine + phenylalanine + proline  (cytosol) Closed in the default model.

149. Metabolism (Formation/Degradation) of PhePhe (MAR11125)
   H2O + Phenylalanyl-Phenylalanine => 2 phenylalanine  (cytosol) Closed in the default model.

150. Metabolism (Formation/Degradation) of PhePheAsn (MAR11126)
   2 H2O + Phenylalanyl-Phenylalaninyl-Asparagine => asparagine + 2 phenylalanine  (cytosol) Closed in the default model.

151. Metabolism (Formation/Degradation) of PhePheThr (MAR11127)
   2 H2O + Phenylalanyl-Phenylalaninyl-Threonine => 2 phenylalanine + threonine  (cytosol) Closed in the default model.

152. Metabolism (Formation/Degradation) of PheProArg (MAR11128)
   2 H2O + Phenylalanyl-Prolyl-Arginine => arginine + phenylalanine + proline  (cytosol) Closed in the default model.

153. Metabolism (Formation/Degradation) of PheSerTrp (MAR11129)
   2 H2O + Phenylalanyl-Seryl-Tryptophan => phenylalanine + serine + tryptophan  (cytosol) Closed in the default model.

154. Metabolism (Formation/Degradation) of PheThrLys (MAR11130)
   2 H2O + Phenylalanyl-Threonyl-Lysine => lysine + phenylalanine + threonine  (cytosol) Closed in the default model.

155. Metabolism (Formation/Degradation) of PheTrpLeu (MAR11131)
   2 H2O + Phenylalanyl-Tryptophanyl-Leucine => leucine + phenylalanine + tryptophan  (cytosol) Closed in the default model.

156. Metabolism (Formation/Degradation) of Phetyr (MAR11132)
   H2O + Phenylalanyl-Tyrosine => phenylalanine + tyrosine  (cytosol) Closed in the default model.

157. Metabolism (Formation/Degradation) of PhetyrGln (MAR11133)
   2 H2O + Phenylalanyl-Tyrosinyl-Glutamine => glutamine + phenylalanine + tyrosine  (cytosol) Closed in the default model.

158. Metabolism (Formation/Degradation) of PhetyrLys (MAR11134)
   2 H2O + Phenylalanyl-Tyrosinyl-Lysine => lysine + phenylalanine + tyrosine  (cytosol) Closed in the default model.

159. Metabolism (Formation/Degradation) of ProArgAsp (MAR11135)
   2 H2O + Prolyl-Arginyl-Aspartate => arginine + aspartate + proline  (cytosol) Closed in the default model.

160. Metabolism (Formation/Degradation) of ProArgCys (MAR11136)
   2 H2O + Prolyl-Arginyl-Cysteine => arginine + cysteine + proline  (cytosol) Closed in the default model.

161. Metabolism (Formation/Degradation) of ProAsnCys (MAR11137)
   2 H2O + Prolyl-Asparaginyl-Cysteine => asparagine + cysteine + proline  (cytosol) Closed in the default model.

162. Metabolism (Formation/Degradation) of ProCys (MAR11138)
   H2O + Prolyl-Cysteine => cysteine + proline  (cytosol) Closed in the default model.

163. Metabolism (Formation/Degradation) of ProGlnPro (MAR11139)
   2 H2O + Prolyl-Glutaminyl-Proline => glutamine + 2 proline  (cytosol) Closed in the default model.

164. Metabolism (Formation/Degradation) of ProGluLys (MAR11140)
   2 H2O + Prolyl-Glutamatsyl-Lysine => glutamate + lysine + proline  (cytosol) Closed in the default model.

165. Metabolism (Formation/Degradation) of ProHis (MAR11141)
   H2O + Prolyl-Histidine => histidine + proline  (cytosol) Closed in the default model.

166. Metabolism (Formation/Degradation) of ProHistyr (MAR11142)
   2 H2O + Prolyl-Histidyl-Tyrosine => H+ + histidine + proline + tyrosine  (cytosol) Closed in the default model.

167. Metabolism (Formation/Degradation) of ProLeuArg (MAR11143)
   2 H2O + Prolyl-Leucyl-Arginine => arginine + leucine + proline  (cytosol) Closed in the default model.

168. Metabolism (Formation/Degradation) of ProLysPro (MAR11144)
   2 H2O + Prolyl-Lysyl-Proline => lysine + 2 proline  (cytosol) Closed in the default model.

169. Metabolism (Formation/Degradation) of ProPhe (MAR11145)
   H2O + Prolyl-Phenylalanine => phenylalanine + proline  (cytosol) Closed in the default model.

170. Metabolism (Formation/Degradation) of ProProArg (MAR11146)
   2 H2O + Prolyl-Prolyl-Arginine => arginine + 2 proline  (cytosol) Closed in the default model.

171. Metabolism (Formation/Degradation) of ProProPro (MAR11147)
   2 H2O + Prolyl-Prolyl-Proline => 3 proline  (cytosol) Closed in the default model.

172. Metabolism (Formation/Degradation) of ProTrpLys (MAR11148)
   2 H2O + Prolyl-Tryptophanyl-Lysine => lysine + proline + tryptophan  (cytosol) Closed in the default model.

173. Metabolism (Formation/Degradation) of ProTrpThr (MAR11149)
   2 H2O + Prolyl-Tryptophanyl-Threonine => proline + threonine + tryptophan  (cytosol) Closed in the default model.

174. Metabolism (Formation/Degradation) of ProValGln (MAR11150)
   2 H2O + Prolyl-Valyl-Glutamine => glutamine + proline + valine  (cytosol) Closed in the default model.

175. Metabolism (Formation/Degradation) of SerArgAla (MAR11151)
   2 H2O + Seryl-Arginyl-Alanine => alanine + arginine + serine  (cytosol) Closed in the default model.

176. Metabolism (Formation/Degradation) of SerArgTrp (MAR11152)
   2 H2O + Seryl-Arginyl-Tryptophan => arginine + serine + tryptophan  (cytosol) Closed in the default model.

177. Metabolism (Formation/Degradation) of SerCysArg (MAR11153)
   2 H2O + Seryl-Cysteinyl-Arginine => arginine + cysteine + serine  (cytosol) Closed in the default model.

178. Metabolism (Formation/Degradation) of SerGlyGlu (MAR11154)
   2 H2O + Seryl-Glycyl-Glutamate => glutamate + glycine + serine  (cytosol) Closed in the default model.

179. Metabolism (Formation/Degradation) of SerLysHis (MAR11155)
   2 H2O + Seryl-Lysyl-Histidine => histidine + lysine + serine  (cytosol) Closed in the default model.

180. Metabolism (Formation/Degradation) of SerPheLys (MAR11156)
   2 H2O + Seryl-Phenylalanyl-Lysine => lysine + phenylalanine + serine  (cytosol) Closed in the default model.

181. Metabolism (Formation/Degradation) of SerTrpHis (MAR11157)
   2 H2O + Seryl-Tryptophanyl-Histidine => histidine + serine + tryptophan  (cytosol) Closed in the default model.

182. Metabolism (Formation/Degradation) of ThrArgtyr (MAR11158)
   2 H2O + Threonyl-Arginyl-Tyrosine => arginine + threonine + tyrosine  (cytosol) Closed in the default model.

183. Metabolism (Formation/Degradation) of ThrAsntyr (MAR11159)
   2 H2O + Threonyl-Asparaginyl-Tyrosine => asparagine + threonine + tyrosine  (cytosol) Closed in the default model.

184. Metabolism (Formation/Degradation) of ThrGlnGlu (MAR11160)
   2 H2O + Threonyl-Glutaminyl-Glutamate => glutamate + glutamine + threonine  (cytosol) Closed in the default model.

185. Metabolism (Formation/Degradation) of ThrGlntyr (MAR11161)
   2 H2O + Threonyl-Glutaminyl-Tyrosine => glutamine + threonine + tyrosine  (cytosol) Closed in the default model.

186. Metabolism (Formation/Degradation) of ThrHisHis (MAR11162)
   2 H2O + Threonyl-Histidinyl-Histidine => 2 histidine + threonine  (cytosol) Closed in the default model.

187. Metabolism (Formation/Degradation) of ThrIleArg (MAR11163)
   2 H2O + Threonyl-Isoleucyl-Arginine => arginine + isoleucine + threonine  (cytosol) Closed in the default model.

188. Metabolism (Formation/Degradation) of ThrMetArg (MAR11164)
   2 H2O + Threonyl-Methionyl-Arginine => arginine + methionine + threonine  (cytosol) Closed in the default model.

189. Metabolism (Formation/Degradation) of ThrPheArg (MAR11165)
   2 H2O + Threonyl-Phenylalanyl-Arginine => arginine + phenylalanine + threonine  (cytosol) Closed in the default model.

190. Metabolism (Formation/Degradation) of ThrSerArg (MAR11166)
   2 H2O + Threonyl-Seryl-Arginine => arginine + serine + threonine  (cytosol) Closed in the default model.

191. Metabolism (Formation/Degradation) of ThrThrArg (MAR11167)
   2 H2O + Threonyl-Threonyl-Arginine => arginine + 2 threonine  (cytosol) Closed in the default model.

192. Metabolism (Formation/Degradation) of ThrtyrMet (MAR11168)
   2 H2O + Threonyl-Tyrosyl-Methionine => methionine + threonine + tyrosine  (cytosol) Closed in the default model.

193. Metabolism (Formation/Degradation) of TrpAlaPro (MAR11169)
   2 H2O + Tryptophanyl-Alanyl-Proline => alanine + proline + tryptophan  (cytosol) Closed in the default model.

194. Metabolism (Formation/Degradation) of TrpArgAla (MAR11170)
   2 H2O + Tryptophanyl-Arginyl-Alanine => alanine + arginine + tryptophan  (cytosol) Closed in the default model.

195. Metabolism (Formation/Degradation) of TrpAspAsp (MAR11171)
   2 H2O + Tryptophanyl-Aspartyl-Aspartate => 2 aspartate + tryptophan  (cytosol) Closed in the default model.

196. Metabolism (Formation/Degradation) of TrpGlnGln (MAR11172)
   2 H2O + Tryptophanyl-Glutaminyl-Glutamine => 2 glutamine + tryptophan  (cytosol) Closed in the default model.

197. Metabolism (Formation/Degradation) of TrpGluGly (MAR11173)
   2 H2O + Tryptophanyl-Glutamyl-Glycine => glutamate + glycine + tryptophan  (cytosol) Closed in the default model.

198. Metabolism (Formation/Degradation) of TrpGluLeu (MAR11174)
   2 H2O + Tryptophanyl-Glutamyl-Leucine => glutamate + leucine + tryptophan  (cytosol) Closed in the default model.

199. Metabolism (Formation/Degradation) of TrpGluPro (MAR11175)
   2 H2O + Tryptophanyl-Glutamyl-Proline => glutamate + proline + tryptophan  (cytosol) Closed in the default model.

200. Metabolism (Formation/Degradation) of TrpGlutyr (MAR11176)
   2 H2O + Tryptophanyl-Glutamyl-Tyrosine => glutamate + tryptophan + tyrosine  (cytosol) Closed in the default model.

201. Metabolism (Formation/Degradation) of TrpGlyVal (MAR11179)
   2 H2O + Tryptophanyl-Glycyl-Valine => glycine + tryptophan + valine  (cytosol) Closed in the default model.

202. Metabolism (Formation/Degradation) of TrpHisMet (MAR11180)
   2 H2O + Tryptophanyl-Histidyl-Methionine => histidine + methionine + tryptophan  (cytosol) Closed in the default model.

203. Metabolism (Formation/Degradation) of TrpIleLys (MAR11181)
   2 H2O + Tryptophanyl-Isoleucyl-Lysine => isoleucine + lysine + tryptophan  (cytosol) Closed in the default model.

204. Metabolism (Formation/Degradation) of TrpIleTrp (MAR11182)
   2 H2O + Tryptophanyl-Isoleucyl-Tryptophan => isoleucine + 2 tryptophan  (cytosol) Closed in the default model.

205. Metabolism (Formation/Degradation) of TrpLeuVal (MAR11183)
   2 H2O + Tryptophanyl-Leucyl-Valine => leucine + tryptophan + valine  (cytosol) Closed in the default model.

206. Metabolism (Formation/Degradation) of TrpLys (MAR11184)
   H2O + Tryptophanyl-Lysine => lysine + tryptophan  (cytosol) Closed in the default model.

207. Metabolism (Formation/Degradation) of TrpMetArg (MAR11185)
   2 H2O + Tryptophanyl-Methionyl-Arginine => arginine + methionine + tryptophan  (cytosol) Closed in the default model.

208. Metabolism (Formation/Degradation) of TrpMetVal (MAR11186)
   2 H2O + Tryptophanyl-Methionyl-Valine => methionine + tryptophan + valine  (cytosol) Closed in the default model.

209. Metabolism (Formation/Degradation) of TrpPhe (MAR11187)
   H2O + Tryptophanyl-Phenylalanine => phenylalanine + tryptophan  (cytosol) Closed in the default model.

210. Metabolism (Formation/Degradation) of TrpProLeu (MAR11189)
   2 H2O + Tryptophanyl-Prolyl-Leucine => leucine + proline + tryptophan  (cytosol) Closed in the default model.

211. Metabolism (Formation/Degradation) of TrpProVal (MAR11190)
   2 H2O + Tryptophanyl-Prolyl-Valine => proline + tryptophan + valine  (cytosol) Closed in the default model.

212. Metabolism (Formation/Degradation) of TrpSertyr (MAR11191)
   2 H2O + Tryptophanyl-Seryl-Tyrosine => serine + tryptophan + tyrosine  (cytosol) Closed in the default model.

213. Metabolism (Formation/Degradation) of TrpThrGlu (MAR11192)
   2 H2O + Tryptophanyl-Threonyl-Glutamate => glutamate + threonine + tryptophan  (cytosol) Closed in the default model.

214. Metabolism (Formation/Degradation) of TrpThrIle (MAR11193)
   2 H2O + Tryptophanyl-Threonyl-Isoleucine => isoleucine + threonine + tryptophan  (cytosol) Closed in the default model.

215. Metabolism (Formation/Degradation) of TrpThrtyr (MAR11194)
   2 H2O + Tryptophanyl-Threonyl-Tyrosine => threonine + tryptophan + tyrosine  (cytosol) Closed in the default model.

216. Metabolism (Formation/Degradation) of TrptyrGln (MAR11195)
   2 H2O + Tryptophanyl-Tyrosyl-Glutamine => glutamine + tryptophan + tyrosine  (cytosol) Closed in the default model.

217. Metabolism (Formation/Degradation) of Trptyrtyr (MAR11196)
   2 H2O + Tryptophanyl-Tyrosyl-Tyrosine => tryptophan + 2 tyrosine  (cytosol) Closed in the default model.

218. Metabolism (Formation/Degradation) of TyrAla (MAR11198)
   H2O + Tyrosyl-Alanine => alanine + tyrosine  (cytosol) Closed in the default model.

219. Metabolism (Formation/Degradation) of TyrAlaPhe (MAR11199)
   2 H2O + Tyrosyl-Alaninyl-Phenylalanine => alanine + phenylalanine + tyrosine  (cytosol) Closed in the default model.

220. Metabolism (Formation/Degradation) of TyrArgGlu (MAR11200)
   2 H2O + Tyrosyl-Arginyl-Glutamate => arginine + glutamate + tyrosine  (cytosol) Closed in the default model.

221. Metabolism (Formation/Degradation) of TyrArgSer (MAR11201)
   2 H2O + Tyrosyl-Arginyl-Serine => arginine + serine + tyrosine  (cytosol) Closed in the default model.

222. Metabolism (Formation/Degradation) of TyrAspArg (MAR11202)
   2 H2O + Tyrosyl-Aspartyl-Arginine => arginine + aspartate + tyrosine  (cytosol) Closed in the default model.

223. Metabolism (Formation/Degradation) of TyrCysGly (MAR11203)
   2 H2O + Tyrosyl-Cysteinyl-Glycine => cysteine + glycine + tyrosine  (cytosol) Closed in the default model.

224. Metabolism (Formation/Degradation) of TyrCysThr (MAR11204)
   2 H2O + Tyrosyl-Cysteinyl-Threonine => cysteine + threonine + tyrosine  (cytosol) Closed in the default model.

225. Metabolism (Formation/Degradation) of TyrGlu (MAR11205)
   H2O + Tyrosyl-Glutamate => glutamate + tyrosine  (cytosol) Closed in the default model.

226. Metabolism (Formation/Degradation) of TyrLeuArg (MAR11206)
   2 H2O + Tyrosyl-Leucyl-Arginine => arginine + leucine + tyrosine  (cytosol) Closed in the default model.

227. Metabolism (Formation/Degradation) of TyrPhetyr (MAR11207)
   2 H2O + Tyrosyl-Phenylalanyl-Tyrosine => phenylalanine + 2 tyrosine  (cytosol) Closed in the default model.

228. Metabolism (Formation/Degradation) of TyrThr (MAR11208)
   H2O + Tyrosyl-Threonine => threonine + tyrosine  (cytosol) Closed in the default model.

229. Metabolism (Formation/Degradation) of TyrTrpPhe (MAR11209)
   2 H2O + Tyrosyl-Tryptophanyl-Phenylalanine => phenylalanine + tryptophan + tyrosine  (cytosol) Closed in the default model.

230. Metabolism (Formation/Degradation) of Tyrtyr (MAR11210)
   H2O + Tyrosyl-Tyrosine => 2 tyrosine  (cytosol) Closed in the default model.

231. Metabolism (Formation/Degradation) of TyrValMet (MAR11211)
   2 H2O + Tyrosyl-Valyl-Methionine => methionine + tyrosine + valine  (cytosol) Closed in the default model.

232. Metabolism (Formation/Degradation) of ValArgGly (MAR11212)
   2 H2O + Valyl-Arginyl-Glycine => arginine + glycine + valine  (cytosol) Closed in the default model.

233. Metabolism (Formation/Degradation) of ValHisAsn (MAR11213)
   2 H2O + Valyl-Histidyl-Asparagine => asparagine + histidine + valine  (cytosol) Closed in the default model.

234. Metabolism (Formation/Degradation) of ValLeuPhe (MAR11214)
   2 H2O + Valyl-Leucyl-Phenylalanine => leucine + phenylalanine + valine  (cytosol) Closed in the default model.

235. Metabolism (Formation/Degradation) of ValLystyr (MAR11215)
   2 H2O + Valyl-Lysyl-Tyrosine => lysine + tyrosine + valine  (cytosol) Closed in the default model.

236. Metabolism (Formation/Degradation) of ValPheArg (MAR11216)
   2 H2O + Valyl-Phenylalanyl-Arginine => arginine + phenylalanine + valine  (cytosol) Closed in the default model.

237. Metabolism (Formation/Degradation) of ValProTrp (MAR11217)
   2 H2O + Valyl-Prolyl-Tryptophan => proline + tryptophan + valine  (cytosol) Closed in the default model.

238. Metabolism (Formation/Degradation) of ValSerArg (MAR11218)
   2 H2O + Valyl-Seryl-Arginine => arginine + serine + valine  (cytosol) Closed in the default model.

239. Metabolism (Formation/Degradation) of ValTrpPhe (MAR11219)
   2 H2O + Valyl-Tryptophanyl-Phenylalanine => phenylalanine + tryptophan + valine  (cytosol) Closed in the default model.

240. Metabolism (Formation/Degradation) of ValTrpVal (MAR11220)
   2 H2O + Valyl-Tryptophanyl-Valine => tryptophan + 2 valine  (cytosol) Closed in the default model.

241. Metabolism (Formation/Degradation) of ValVal (MAR11221)
   H2O + Valyl-Valine => 2 valine  (cytosol) Closed in the default model.

242. Metabolism (Formation/Degradation) of TrpGlyAsp (MAR11222)
   2 H2O + Tryptophanyl-Glycyl-Aspartate => aspartate + glycine + tryptophan  (cytosol) Closed in the default model.